O-Antigen nucleotide sugar biosynthesis - Burkholderia multivorans ATCC BAA-247
KEGG pathway bmul00541
Organism: Burkholderia multivorans ATCC BAA-247 (Prokaryotes > Bacteria > Betaproteobacteria > Burkholderia)
Derived from the reference map by orthology, which does not show that the pathway is active here.
Class: Metabolism > Glycan biosynthesis and metabolism

[dTDP-L-Rha biosynthesis, Glc-1P => dTDP-L-Rha (module M00793, complete in this genome)]
Step 1: D-Glucose 1-phosphate => dTDP-glucose. dTTP + D-Glucose 1-phosphate <=> Diphosphate + dTDP-glucose (R02328, EC 2.7.7.24). Catalysed by glucose-1-phosphate thymidylyltransferase: rfbA (NP80_883), rfbA (NP80_802).
Step 2: dTDP-glucose => dTDP-4-oxo-6-deoxy-D-glucose. dTDP-glucose <=> dTDP-4-oxo-6-deoxy-D-glucose + H2O (R06513, EC 4.2.1.46). Catalysed by dTDP-glucose 4,6-dehydratase: rfbB (NP80_882), rfbB (NP80_803).
Step 3: dTDP-4-oxo-6-deoxy-D-glucose <=> dTDP-4-dehydro-beta-L-rhamnose (R06514, EC 5.1.3.13). Catalysed by dTDP-4-dehydrorhamnose 3,5-epimerase: rfbC (NP80_884), rfbC (NP80_801).
Step 4: dTDP-4-dehydro-beta-L-rhamnose => dTDP-L-rhamnose. dTDP-L-rhamnose + NADP+ <=> dTDP-4-dehydro-beta-L-rhamnose + NADPH + H+ (R02777, EC 1.1.1.133). Catalysed by dTDP-4-dehydrorhamnose reductase: rfbD (NP80_885), rfbD (NP80_800), mAT2B (NP80_5257).

[GDP-6-deoxy-Tal biosynthesis, GDP-Man => GDP-6-deoxy-Tal (module M01019, complete in this genome)]
Step 1: GDP-mannose => GDP-4-dehydro-6-deoxy-D-mannose. GDP-mannose <=> GDP-4-dehydro-6-deoxy-D-mannose + H2O (R00888, EC 4.2.1.47). Catalysed by GDPmannose 4,6-dehydratase: gmd (NP80_3956).
Step 2: GDP-4-dehydro-6-deoxy-D-mannose => GDP-6-deoxy-D-talose. GDP-6-deoxy-D-talose + NAD+ <=> GDP-4-dehydro-6-deoxy-D-mannose + NADH + H+ (R03396, EC 1.1.1.135). Catalysed by GDP-6-deoxy-D-talose 4-dehydrogenase: NP80_3955. Alternatively: GDP-6-deoxy-D-talose + NADP+ <=> GDP-4-dehydro-6-deoxy-D-mannose + NADPH + H+ (R03398, EC 1.1.1.135). Catalysed by GDP-6-deoxy-D-talose 4-dehydrogenase: NP80_3955.

[Further reactions]
* UDP-glucose => UDP-glucuronate. UDP-glucose + H2O + 2 NAD+ <=> UDP-glucuronate + 2 NADH + 2 H+ (R00286, EC 1.1.1.22). Catalysed by UDPglucose 6-dehydrogenase: NP80_1152, NP80_4776.
* CDP-4-dehydro-6-deoxy-D-glucose => CDP-4-dehydro-3,6-dideoxy-D-glucose. CDP-4-dehydro-3,6-dideoxy-D-glucose + NAD+ + H2O <=> CDP-4-dehydro-6-deoxy-D-glucose + NADH + H+ (R03391, EC 1.17.1.1). Catalysed by CDP-4-dehydro-6-deoxyglucose reductase, E3: NP80_2634.
* CDP-4-dehydro-6-deoxy-D-glucose => CDP-4-dehydro-3,6-dideoxy-D-glucose. CDP-4-dehydro-3,6-dideoxy-D-glucose + NADP+ + H2O <=> CDP-4-dehydro-6-deoxy-D-glucose + NADPH + H+ (R03392, EC 1.17.1.1). Catalysed by CDP-4-dehydro-6-deoxyglucose reductase, E3: NP80_2634.
* D-Mannose 1-phosphate <=> GDP-mannose. GTP + D-Mannose 1-phosphate <=> Diphosphate + GDP-mannose (R00885, EC 2.7.7.13). Catalysed by mannose-1-phosphate guanylyltransferase / mannose-6-phosphate isomerase: NP80_4234.
* D-Glucose 1-phosphate <=> UDP-glucose. UTP + D-Glucose 1-phosphate <=> Diphosphate + UDP-glucose (R00289, EC 2.7.7.9). Catalysed by UTP--glucose-1-phosphate uridylyltransferase: galU (NP80_1521), galU (NP80_3963).
* N-Acetyl-alpha-D-glucosamine 1-phosphate => UDP-N-acetyl-alpha-D-glucosamine. UTP + N-Acetyl-alpha-D-glucosamine 1-phosphate <=> Diphosphate + UDP-N-acetyl-alpha-D-glucosamine (R00416, EC 2.7.7.23). Catalysed by bifunctional UDP-N-acetylglucosamine pyrophosphorylase / glucosamine-1-phosphate N-acetyltransferase: glmU (NP80_3103).

[Other genes on the map]
* galE (NP80_896): UDP-glucose 4-epimerase GalE [K01784; EC 5.1.3.2]
* NP80_3994: 3-beta hydroxysteroid dehydrogenase/isomerase family protein [K01784; EC 5.1.3.2]

[Modules complete in this genome]
* CMP-KDO biosynthesis, ribulose-5P => CMP-KDO (M00063)
* ADP-LDmanHep biosynthesis, sedoheptulose-7P => ADP-LDmanHep (M00064)
* dTDP-L-Rha biosynthesis, Glc-1P => dTDP-L-Rha (M00793)
* GDP-6-deoxy-Tal biosynthesis, GDP-Man => GDP-6-deoxy-Tal (M01019)
